One subsystem of Generated by homology with MetaCyc database (JunGeng/Microbiota-D3), a genome-scale metabolic model of Eubacterium ventriosum ATCC 27560: 7 reactions and 8 genes.

1. serine hydroxymethyltransferase;5,10-methylenetetrahydrofolate:glycine hydroxymethyltransferase, EC 2.1.2.1
   L-serine + H4PteGlun ⇌ glycine + (-)CH2H4folate + H2O  (system)
   Genes: NQ558_RS09265

2. NADP-dependent methylene tetrahydrofolate dehydrogenase;NADP+-dependent methylenetetrahydrofolate dehydrogenase;NADP-dependent methylenetetrahydrofolate dehydrogenase;5,10-methylenetetrahydrofolate:NADP+ oxidoreductase, EC 1.5.1.5
   (-)CH2H4folate + NADP+ ⇌ 5-10-METHENYL-THF-GLU-N + NADPH  (system)
   Genes: folD

3. methenyl tetrahydrofolate cyclohydrolase;methenyltetrahydrofolate cyclohydrolase;5,10-methenyltetrahydrofolate 5-hydrolase (decyclizing);5,10-methenyl-tetrahydropteroyl-[gamma-Glu] 5-hydrolase (decyclizing), EC 3.5.4.9
   5-10-METHENYL-THF-GLU-N + H2O ⇌ FORMYL-THF-GLU-N + H+  (system)
   Genes: folD

4. 2-iminopropanoate deaminase, EC 3.5.99.10
   2-iminopropanoate + H2O → ammonium + pyruvate  (system)
   Genes: NQ558_RS08795

5. pyruvate synthase;pyruvate:ferredoxin oxidoreductase;pyruvate ferredoxin oxidoreductase;pyruvate-ferredoxin oxidoreductase, EC 1.2.7.1
   CoA + 2 Oxidized-ferredoxins + pyruvate ⇌ acetyl-CoA + CO2 + H+ + 2 Reduced-ferredoxins  (system)
   Genes: porA or NQ558_RS06010 or NQ558_RS05995

6. phosphate acetyltransferase;phosphotransacetylase, EC 2.3.1.8
   acetyl-CoA + phosphate ⇌ acetyl phosphate + CoA  (system)
   Genes: pta

7. acetate kinase, EC 2.7.2.1
   acetate + ATP ⇌ acetyl phosphate + ADP  (system)
   Genes: NQ558_RS08295

Subsystem: purine nucleobases degradation II (anaerobic)